Biosynthesis of unsaturated fatty acids - Methylobacterium sp. XJLW
KEGG pathway metx01040
Organism: Methylobacterium sp. XJLW (Prokaryotes > Bacteria > Alphaproteobacteria > Methylobacterium)
The steps and any description are KEGG's general ones. This genome's genes are matched to them by orthology.
Only part of this genome's gene assignments is listed here.
Class: Metabolism > Lipid metabolism

Reactions
- Palmitoyl-CoA => Hexadecanoic acid. Palmitoyl-CoA + H2O <=> CoA + Hexadecanoic acid (R01274, EC 3.1.2.2, 3.1.2.20, 3.1.2.-). Catalysed by acyl-CoA thioesterase I: A3862_16555, A3862_25515; acyl-CoA thioesterase II: A3862_13330; acyl-CoA thioesterase: A3862_12375, A3862_26510.
